Glycolysis / Gluconeogenesis in an organism or community that the file does not name
Subsystem of GCF_916862475 (apachecolab/GEM-Generation-Pipeline), a genome-scale metabolic model of an organism or community that the file does not name. It holds 22 reactions and 41 genes.
The model file names no subsystems; reactions are grouped by the subsystem or pathway that their identifiers have in BiGG, VMH, KEGG or MetaCyc, so a group may be only a fragment of its pathway.

1. Alcohol dehydrogenase (ethanol, NADP), EC 1.1.1.1, 1.1.1.184, 1.1.1.2, 1.1.1.21, 1.1.1.71
   Ethanol + NADP+ ⇌ Acetaldehyde + H+ + NADPH  (cytosol)
   Genes: WP_056864472.1 or WP_228942746.1 or WP_228943143.1

2. Enolase, EC 4.2.1.11
   D-Glycerate 2-phosphate ⇌ H2O + Phosphoenolpyruvate  (cytosol)
   Genes: WP_228942218.1

3. Pyruvate kinase, EC 2.7.1.40
   ADP + H+ + Phosphoenolpyruvate → ATP + Pyruvate  (cytosol)
   Genes: WP_056862531.1 or WP_228942133.1

4. L-lactate dehydrogenase, EC 1.1.1.27
   L-Lactate + NAD+ ⇌ H+ + NADH + Pyruvate  (cytosol)
   Genes: WP_228941299.1

5. Pyruvate dehydrogenase, EC 1.2.1.51, 1.2.4.1, 1.8.1.4, 2.3.1.12
   CoA + NAD+ + Pyruvate → Acetyl-CoA + CO2 + NADH  (cytosol)
   Genes: WP_056903439.1 or WP_228942654.1 or WP_228943227.1 or (WP_228942024.1 and WP_228942140.1) or (WP_228942025.1 and WP_228942654.1) or (WP_056863487.1 and WP_228942834.1 and WP_228943227.1) or (WP_056863893.1 and WP_228942024.1 and WP_228942140.1)

6. Phosphoenolpyruvate synthase, EC 2.7.9.2
   ATP + H2O + Pyruvate → AMP + 2 H+ + Phosphoenolpyruvate + Phosphate  (cytosol)
   Genes: WP_228941964.1

7. Glucose-1-phosphatase, EC 3.1.3.10
   D-Glucose 1-phosphate + H2O → D-Glucose + Phosphate  (cytosol)
   Genes: WP_056865191.1 or WP_228941721.1

8. Aldose 1-epimerase (glucose)
   D-Glucose (glc__bD_c) ⇌ D-Glucose (glc__D_c)  (cytosol)
   Genes: WP_228943065.1

9. Hexokinase (D-glucose:ATP), EC 2.7.1.1, 2.7.1.2
   ATP + D-Glucose → ADP + D-Glucose 6-phosphate + H+  (cytosol)
   Genes: WP_056865143.1 or WP_228942150.1 or WP_228942151.1

10. Glucose-6-phosphate phosphatase, EC 3.1.3.58, 3.1.3.9
   D-Glucose 6-phosphate + H2O → D-Glucose + Phosphate  (cytosol)
   Genes: WP_056865143.1 or WP_056865191.1

11. Glucose-6-phosphate isomerase, EC 5.3.1.9
   D-Glucose 6-phosphate ⇌ D-Fructose 6-phosphate  (cytosol)
   Genes: WP_228943294.1

12. Glucose 6 phosphate isomerase, EC 5.3.1.9
   Beta D glucose 6 phosphate ⇌ D-Fructose 6-phosphate  (cytosol)
   Genes: WP_228943294.1

13. Phosphofructokinase, EC 2.7.1.11
   ATP + D-Fructose 6-phosphate → ADP + D-Fructose 1,6-bisphosphate + H+  (cytosol)
   Genes: WP_056862483.1

14. Fructose-bisphosphate aldolase, EC 4.1.2.13
   D-Fructose 1,6-bisphosphate ⇌ Dihydroxyacetone phosphate + Glyceraldehyde 3-phosphate  (cytosol)
   Genes: WP_056863316.1

15. Triose-phosphate isomerase, EC 5.3.1.1
   Dihydroxyacetone phosphate ⇌ Glyceraldehyde 3-phosphate  (cytosol)
   Genes: WP_056903994.1 or WP_056903995.1

16. Glyceraldehyde-3-phosphate dehydrogenase, EC 1.2.1.12, 1.2.1.59
   Glyceraldehyde 3-phosphate + NAD+ + Phosphate ⇌ 3-Phospho-D-glyceroyl phosphate + H+ + NADH  (cytosol)
   Genes: WP_056864335.1

17. Phosphoglycerate kinase, EC 2.7.2.3
   3-Phospho-D-glycerate + ATP ⇌ 3-Phospho-D-glyceroyl phosphate + ADP  (cytosol)
   Genes: WP_056903994.1

18. Fructose-bisphosphatase, EC 3.1.3.11
   D-Fructose 1,6-bisphosphate + H2O → D-Fructose 6-phosphate + Phosphate  (cytosol)
   Genes: WP_056863792.1 or WP_056864081.1 or WP_056865191.1 or WP_056904721.1

19. Glycine-cleavage complex, EC 1.8.1.4
   Dihydrolipolprotein H2S2X + NAD+ → H+ + Lipoylprotein S2X + NADH  (cytosol)
   Genes: WP_056863894.1 or WP_228943227.1

20. Glucose-1-phosphate adenylyltransferase, EC 2.7.7.27
   ATP + D-Glucose 1-phosphate + H+ → ADPglucose + Diphosphate  (cytosol)
   Genes: WP_056865785.1 or WP_056903945.1

21. Phosphoenolpyruvate carboxykinase (GTP), EC 4.1.1.32
   GTP + Oxaloacetate → CO2 + GDP + Phosphoenolpyruvate  (cytosol)
   Genes: WP_228943077.1

22. Phosphoglycerate mutase, EC 5.4.2.1, 5.4.2.11, 5.4.2.12
   D-Glycerate 2-phosphate ⇌ 3-Phospho-D-glycerate  (cytosol)
   Genes: WP_056864845.1 or WP_056903432.1 or WP_056904047.1 or WP_228942603.1 or WP_228943028.1